Histidine metabolism in an organism or community that the file does not name
Subsystem of bin.6.strict (franciscozorrilla/metaGEM), a genome-scale metabolic model of an organism or community that the file does not name. It holds 4 reactions and 2 genes.
The model file names no subsystems; reactions are grouped by the subsystem or pathway that their identifiers have in BiGG, VMH, KEGG or MetaCyc, so a group may be only a fragment of its pathway.

1. Histidase r, EC 4.3.1.3
   L-Histidine => Ammonium + Urocanate  (cytosol)

2. Urocanase, EC 4.2.1.49
   H2O + Urocanate => 4-Imidazolone-5-propanoate  (cytosol)
   Genes: NODE_10_length_43037_cov_4_117002

3. Imidazolonepropionase, EC 3.5.2.7
   H2O + 4-Imidazolone-5-propanoate => H+ + N-Formimidoyl-L-glutamate  (cytosol)

4. Phosphoribosylpyrophosphate synthetase, EC 2.7.6.1
   ATP + Alpha-D-Ribose 5-phosphate <=> AMP + H+ + 5-Phospho-alpha-D-ribose 1-diphosphate  (cytosol)
   Genes: NODE_93_length_4749_cov_4_760332